KBase model GCF_001420915.1: Pentose and glucuronate interconversions
Organism: Agarivorans gilvus
7 reactions and 7 genes.
The model file names no subsystems; reactions are grouped by the subsystem or pathway that their identifiers have in BiGG, VMH, KEGG or MetaCyc, so a group may be only a fragment of its pathway.

1. L-ribulose-5-phosphate 4-epimerase, EC 5.1.3.4
   L-ribulose-5-phosphate ⇌ D-Xylulose5-phosphate  (cytosol)
   Genes: AR383_RS12225

2. ATP:D-xylulose 5-phosphotransferase, EC 2.7.1.17
   ATP + D-Lyxulose ⇌ ADP + H+ + D-Xylulose5-phosphate  (cytosol)
   Genes: AR383_RS14330

3. D-xylose aldose-ketose-isomerase, EC 5.3.1.5
   Xylose ⇌ D-Lyxulose  (cytosol)
   Genes: AR383_RS14305

4. UTP:alpha-D-glucose-1-phosphate uridylyltransferase, EC 2.7.7.9
   UTP + Glucose-1-phosphate ⇌ PPi + UDP-glucose  (cytosol)
   Genes: AR383_RS05555

5. D-Mannonate:NAD+ 5-oxidoreductase, EC 1.1.1.57
   NAD + D-Mannonate ⇌ NADH + H+ + D-Fructuronate  (cytosol)
   Genes: AR383_RS11425

6. L-Arabitol:NADP+ 1-oxidoreductase, EC 1.1.1.21
   NADP + L-Lyxitol ⇌ NADPH + H+ + L-Arabinose  (cytosol)
   Genes: AR383_RS05530

7. L-Arabinose aldose-ketose-isomerase, EC 5.3.1.4
   L-Arabinose ⇌ L-Ribulose  (cytosol)
   Genes: AR383_RS12220